Sulfur relay system - Moraxella catarrhalis 25240
KEGG pathway mcs04122
Organism: Moraxella catarrhalis 25240 (Prokaryotes > Bacteria > other Gammaproteobacteria > Moraxella)
Genes are placed on KEGG's reference pathway by orthology. The organism may not use every step.
Class: Genetic Information Processing > Folding, sorting and degradation

Interactions and regulation (reference wiring, genes placed by orthology):
  Key: -> activation, -| inhibition, => induced expression, =| repressed expression, --- binding, -+- dissociation, ..> indirect effect, -/- lost interaction, ... state change.
  iscS -> DR90_128 [tusA]/DR90_1386 [tusA]
  DR90_128 [tusA]/DR90_1386 [tusA] -> DR90_769 [tusD]
  DR90_769 [tusD] -> tusE
  tusE -> trmU (binding/association)
  DR90_1179 [moaD] --- DR90_1169 [moeB]/DR90_763 [moeB]
  DR90_1179 [moaD] -> DR90_1180 [MOCS2B]
  iscS -> DR90_1169 [moeB]/DR90_763 [moeB]
  iscS -> thiI

Genes:
  iscS (DR90_1311): cysteine desulfurase IscS [K04487; EC 2.8.1.7]
  DR90_128: sulfurtransferase TusA family protein [K04085; EC 2.8.1.-]
  DR90_1386: sulfurtransferase TusA family protein [K04085; EC 2.8.1.-]
  DR90_769: dsrE/DsrF-like family protein [K07235; EC 2.8.1.-]
  tusE (DR90_767): sulfur relay , TusE/DsrC/DsvC family protein [K11179; EC 2.8.1.-]
  trmU (DR90_1325): tRNA (5-methylaminomethyl-2-thiouridylate)-methyltransferase [K00566; EC 2.8.1.13]
  DR90_1180: moaE family protein [K03635; EC 2.8.1.12]
  moaA (DR90_1174): molybdenum cofactor biosynthesis protein A [K03639; EC 4.1.99.22]
  DR90_1179: thiS family protein [K03636]
  DR90_1169: thiF family protein [K21029; EC 2.7.7.80]
  DR90_763: thiF family protein [K21029; EC 2.7.7.80]
  moaC (DR90_1178): molybdenum cofactor biosynthesis protein C [K03637; EC 4.6.1.17]
  moaB (DR90_1176): molybdenum cofactor biosynthesis protein B [K03638; EC 2.7.7.75]
  thiI (DR90_1195): tRNA sulfurtransferase ThiI [K03151; EC 2.8.1.4]
  thiS (DR90_1389): thiamine biosynthesis protein ThiS [K03154]
